Starch and sucrose metabolism in Escherichia coli 2846750
Subsystem of AGORA2 Escherichia coli 2846750, a genome-scale metabolic model of Escherichia coli 2846750, version 2.01. It holds 27 reactions and 33 genes.

- Maltose + maltotriose => D-glucose + Maltotetraose in the cytosol. Amylomaltase (maltotriose) (EC 2.4.1.25), encoded by EC2846750_RS18530.
- Water + alpha-Methyl-D-glucoside <=> D-glucose + methanol in the cytosol. beta-glucosidase (methyl-alpha-D-glucoside) (EC 3.2.1.21), encoded by WP_000871505.1.
- Water + beta-Methylglucoside <=> D-glucose + methanol in the cytosol. beta-glucosidase (EC 3.2.1.21), encoded by WP_000871505.1.
- Maltose + hydrogenphosphate <=> beta D-Glucose 1-phosphate + D-glucose in the cytosol. Maltose phosphorylase (EC 2.4.1.8), encoded by EC2846750_RS06515 and EC2846750_RS06515.
- hydrogenphosphate + Trehalose <=> beta D-Glucose 1-phosphate + D-glucose in the cytosol. alpha,alpha-Trehalose:orthophosphate beta-D-glucosyltransferase (EC 2.4.1.64), encoded by EC2846750_RS06515 and EC2846750_RS06515.
- 2 Sucrose <=> 1F-beta-D-Fructosylsucrose + D-glucose in the cytosol. Sucrose:sucrose 1F-beta-D-fructosyltransferase, encoded by WP_001704954.1 or EC2846750_RS04660.
- Maltose + Maltotetraose => D-glucose + maltopentaose in the cytosol. Amylomaltase (maltotetraose) (EC 2.4.1.25), encoded by EC2846750_RS18530.
- Maltose + maltopentaose => D-glucose + Maltohexaose in the cytosol. Amylomaltase (maltopentaose) (EC 2.4.1.25), encoded by EC2846750_RS18530.
- Maltose + Maltohexaose => D-glucose + maltoheptaose in the cytosol. Amylomaltase (maltohexaose) (EC 2.4.1.25), encoded by EC2846750_RS18530.
- maltoheptaose + hydrogenphosphate <=> D-Glucose 1-phosphate + Maltohexaose in the cytosol. Maltodextrin phosphorylase (maltoheptaose) (EC 2.4.1.1), encoded by WP_004098071.1 or EC2846750_RS18535.
- 3-Phospho-D-glyceroyl phosphate + D-Glucose 1-phosphate => 3-Phospho-D-glycerate + Alpha-D-Glucose 1,6-bisphosphate in the cytosol. 3 phospho D glyceroyl phosphate alpha D glucose 1 phosphate 6 phosphotransferase, encoded by EC2846750_RS21735.
- 2 D-Glucose 1-phosphate + proton => Alpha-D-Glucose 1,6-bisphosphate + D-glucose in the cytosol. D Glucose 1 phosphate D glucose 1 phosphate 6 phosphotransferase irreversible, encoded by WP_000037562.1.
- maltopentaose + hydrogenphosphate <=> D-Glucose 1-phosphate + Maltotetraose in the cytosol. Maltodextrin phosphorylase (maltopentaose) (EC 2.4.1.1), encoded by WP_004098071.1 or EC2846750_RS18535.
- Maltohexaose + hydrogenphosphate <=> D-Glucose 1-phosphate + maltopentaose in the cytosol. Maltodextrin phosphorylase (maltohexaose) (EC 2.4.1.1), encoded by EC2846750_RS18535 or WP_004098071.1.
- cellobiose + Water => 2 D-glucose in the cytosol. 1,4-beta-D-Glucan glucohydrolase (EC 3.2.1.21), encoded by WP_000871505.1.
- ATP + cellobiose => 6-Phospho-beta-D-glucosyl-(1,4)-D-glucose + ADP + proton in the cytosol. beta-glucoside kinase, cellobiose kinase, encoded by WP_001116592.1 or EC2846750_RS05615.
- Water + Sucrose 6-phosphate => D-Fructose + D-Glucose 6-phosphate in the cytosol. beta-fructofuranosidase (EC 3.2.1.26), encoded by EC2846750_RS16085.
- D-Glucose 6-phosphate + UDPglucose => proton + alpha,alpha-Trehalose 6-phosphate + UDP in the cytosol. alpha,alpha-trehalose-phosphate synthase (UDP-forming) (EC 2.4.1.15), encoded by EC2846750_RS23785.
- Water + alpha,alpha-Trehalose 6-phosphate => D-Glucose 6-phosphate + D-glucose in the cytosol. trehalose-6-phosphate hydrolase (EC 3.2.1.93), encoded by EC2846750_RS23470.
- Water + alpha,alpha-Trehalose 6-phosphate => hydrogenphosphate + Trehalose in the cytosol. trehalose-phosphatase (EC 3.1.3.12), encoded by EC2846750_RS23780.
- Water + Trehalose => 2 D-glucose in the cytosol. Alpha, Alpha-Trehalase (EC 3.2.1.28), encoded by (EC2846750_RS05875 or WP_000934216.1 or WP_000841714.1) or EC2846750_RS19040 or (WP_000945878.1 or EC2846750_RS08330).
- ADP alpha-D-glucoside(2-) => ADP + Glycogen + proton in the cytosol. glycogen synthase (ADPGlc) (EC 2.4.1.21), encoded by EC2846750_RS18590.
- Glycogen + hydrogenphosphate => D-Glucose 1-phosphate in the cytosol. glycogen phosphorylase, encoded by (WP_004098071.1 or EC2846750_RS18535) or (EC2846750_RS18585 or WP_000993449.1).
- Water + Maltose => 2 D-glucose in the cytosol. Alpha-Glucosidase (EC 3.2.1.20), encoded by (WP_000380867.1 or WP_000695470.1) or EC2846750_RS02055 or (WP_000648971.1 or EC2846750_RS03545).
- Water + Maltose 6-phosphate => D-Glucose 6-phosphate + D-glucose in the cytosol. maltose-6-phosphate hydrolase (EC 3.2.1.122), encoded by EC2846750_RS20210.
- Acetyl-CoA + Maltose <=> Acetyl-maltose + Coenzyme A in the cytosol. maltose O-acetyltransferase (EC 2.3.1.79), encoded by EC2846750_RS02340 or WP_004090473.1.
- Water + UDPglucose => D-Glucose 1-phosphate + 2 proton + UMP in the cytosol. UDPglucose Pyrophosphohydrolase (EC 3.6.1.45, 3.6.1.8, 3.6.1.9), encoded by EC2846750_RS02450.

Genes: EC2846750_RS18530, WP_000871505.1, WP_001116592.1, EC2846750_RS05615, EC2846750_RS16085, EC2846750_RS21735, WP_000037562.1, WP_004098071.1, EC2846750_RS18535, EC2846750_RS18585, WP_000993449.1, EC2846750_RS18590, WP_000380867.1, WP_000695470.1, EC2846750_RS02055, WP_000648971.1, EC2846750_RS03545, EC2846750_RS20210, EC2846750_RS02340, WP_004090473.1, EC2846750_RS06515, WP_001704954.1, EC2846750_RS04660, EC2846750_RS23470, EC2846750_RS23780, EC2846750_RS23785, EC2846750_RS05875, WP_000934216.1, WP_000841714.1, EC2846750_RS19040, WP_000945878.1, EC2846750_RS08330, EC2846750_RS02450